Path2Models BMID000000142101: Biosynthesis of ansamycins
Organism: Chlamydia psittaci 01DC11
1 reaction and 1 gene.
The model assigns no subsystems; reactions are grouped by the KEGG pathway of their KEGG reaction, so a group may be only a fragment of its pathway. Arrows are two-way because the pipeline did not curate directions.

1. sedoheptulose-7-phosphate:D-glyceraldehyde-3-phosphate glycolaldehydetransferase (MNXR60191_i), EC 2.2.1.-, 2.2.1.1
   sedoheptulose 7-phosphate(2-) + 1-deoxy-1-imino-D-erythrose 4-phosphate <-> 3-amino-3-deoxy-D-fructose 6-phosphate + D-ribose 5-phosphate  (intracellular)
   Genes: CPS0A_0944